Treponema pallidum subsp. pallidum str. Nichols (ModelSEED/ProjectNotebooks): Arginine and proline metabolism
Organism: Treponema pallidum subsp. pallidum str. Nichols
5 reactions and 3 genes.
The model file names no subsystems; reactions are grouped by the subsystem or pathway that their identifiers have in BiGG, VMH, KEGG or MetaCyc, so a group may be only a fragment of its pathway.

1. L-Proline:NADP+ 5-oxidoreductase (rxn00931), EC 1.5.1.2
   L-Proline + NADP ⇌ NADPH + 1-Pyrroline-5-carboxylate + H+  (cytosol)
   Genes: peg_793

2. L-Proline:NAD+ 5-oxidoreductase (rxn00929), EC 1.5.1.2
   NAD + L-Proline ⇌ NADH + 1-Pyrroline-5-carboxylate + H+  (cytosol)
   Genes: peg_793

3. ATP:L-glutamate 5-phosphotransferase (rxn00179), EC 2.7.2.11
   ATP + H+ + L-Glutamate ⇌ ADP + L-Glutamyl 5-phosphate  (cytosol)
   Genes: peg_350

4. L-Glutamate-5-semialdehyde:NADP+ 5-oxidoreductase (phosphorylationg) (rxn02373), EC 1.2.1.41
   NADPH + L-Glutamyl 5-phosphate → NADP + Phosphate + L-Glutamate5-semialdehyde  (cytosol)
   Genes: peg_349

5. L-glutamate 5-semialdehyde dehydratase (spontaneous) (rxn02374)
   L-Glutamate5-semialdehyde → 1-Pyrroline-5-carboxylate + H+ + H2O  (cytosol)
   Genes: none (spontaneous)